One subsystem of SRR9222483.asm1 (Gibbons-Lab/2021_microbiome_course_data), a genome-scale metabolic model of an organism or community that the file does not name: 21 reactions and 27 genes.
The model file names no subsystems; reactions are grouped by the subsystem or pathway that their identifiers have in BiGG, VMH, KEGG or MetaCyc, so a group may be only a fragment of its pathway.

- H2O + Indole 3 acetaldehyde + NADP+ → 2 H+ + Indole 3 acetate + NADPH in the cytosol. Aldehyde dehydrogenase  indole 3 acetaldehyde  NADP (EC 1.2.1.5), encoded by k141_136_18 or k141_181_11. MetaNetX MNXR95746.
- D-Erythrose 4-phosphate + H2O + Phosphoenolpyruvate → 2-Dehydro-3-deoxy-D-arabino-heptonate 7-phosphate + Phosphate in the cytosol. 3-deoxy-D-arabino-heptulosonate 7-phosphate synthetase (EC 2.5.1.54), encoded by k141_45_62 or k141_90_39. Rhea 14717, 14718; KEGG R01826; MetaNetX MNXR97218.
- 2-Dehydro-3-deoxy-D-arabino-heptonate 7-phosphate → 3-Dehydroquinate + Phosphate in the cytosol. 3-dehydroquinate synthase (EC 4.2.3.4), encoded by k141_46_8. Rhea 21968, 21969; KEGG R03083; MetaNetX MNXR97447.
- 3-Dehydroquinate → 3-Dehydroshikimate + H2O in the cytosol. 3-dehydroquinate dehydratase, irreversible (EC 4.2.1.10), encoded by k141_135_7 or k141_147_87 or k141_46_8. Rhea 21096, 21097; KEGG R03084; MetaNetX MNXR97449.
- 3-Dehydroshikimate + H+ + NADPH ⇌ NADP+ + Shikimate in the cytosol. Shikimate dehydrogenase (EC 1.1.1.25, 1.1.1.282), encoded by k141_46_8 or k141_64_40. Rhea 17737, 17738; KEGG R02413; MetaNetX MNXR104378.
- ATP + Shikimate → ADP + H+ + Shikimate 5-phosphate in the cytosol. Shikimate kinase (EC 2.7.1.71), encoded by k141_46_8 or k141_52_8. Rhea 13121, 13122; KEGG R02412; MetaNetX MNXR104379.
- Phosphoenolpyruvate + Shikimate 5-phosphate ⇌ 5-O-(1-Carboxyvinyl)-3-phosphoshikimate + Phosphate in the cytosol. 3-phosphoshikimate 1-carboxyvinyltransferase (EC 2.5.1.19), encoded by k141_147_39 or k141_46_8 or k141_64_1. Rhea 21256, 21257; KEGG R03460; MetaNetX MNXR103226.
- 5-O-(1-Carboxyvinyl)-3-phosphoshikimate → Chorismate + Phosphate in the cytosol. Chorismate synthase (EC 4.2.3.5), encoded by k141_165_53. Rhea 21020, 21021; KEGG R01714; MetaNetX MNXR96709.
- Chorismate + L-Glutamine → Anthranilate + L-Glutamate + H+ + Pyruvate in the cytosol. Anthranilate synthase (EC 4.1.3.27), encoded by k141_20_17 or k141_20_18 or (k141_193_54 and k141_20_18) or (k141_20_16 and k141_20_18) or (k141_20_17 and k141_20_18). Rhea 21732, 21733; KEGG R00986; MetaNetX MNXR95843.
- Anthranilate + 5-Phospho-alpha-D-ribose 1-diphosphate → Diphosphate + N-(5-Phospho-D-ribosyl)anthranilate in the cytosol. Anthranilate phosphoribosyltransferase (EC 2.4.2.18), encoded by k141_20_16 or k141_20_17 or k141_20_18. Rhea 11768, 11769; KEGG R01073; MetaNetX MNXR95842.
- N-(5-Phospho-D-ribosyl)anthranilate → 1-(2-Carboxyphenylamino)-1-deoxy-D-ribulose 5-phosphate in the cytosol. Phosphoribosylanthranilate isomerase (irreversible) (EC 5.3.1.24), encoded by k141_20_14 or k141_20_15 or k141_54_45. Rhea 21540, 21541; KEGG R03509; MetaNetX MNXR103156.
- 1-(2-Carboxyphenylamino)-1-deoxy-D-ribulose 5-phosphate + H+ → C'-(3-Indolyl)-glycerol 3-phosphate + CO2 + H2O in the cytosol. Indole-3-glycerol-phosphate synthase (EC 4.1.1.48), encoded by k141_20_14 or k141_20_15 or k141_20_17. Rhea 23476, 23477; KEGG R03508; MetaNetX MNXR100814.
- C'-(3-Indolyl)-glycerol 3-phosphate + L-Serine → Glyceraldehyde 3-phosphate + H2O + L-Tryptophan in the cytosol. Tryptophan synthase (indoleglycerol phosphate) (EC 4.2.1.20), encoded by k141_20_13 or k141_20_19 or (k141_202_14 and k141_20_13) or (k141_20_13 and k141_20_19) or (k141_202_14 and k141_20_13 and k141_20_19). Rhea 10532, 10533; KEGG R02722; MetaNetX MNXR104343.
- C'-(3-Indolyl)-glycerol 3-phosphate → Glyceraldehyde 3-phosphate + Indole in the cytosol. Tryptophan synthase (indoleglycerol phosphate) (EC 4.1.2.8, 4.2.1.20), encoded by k141_20_13 or k141_20_19 or (k141_20_13 and k141_20_19). Rhea 14081, 14082; KEGG R02340; MetaNetX MNXR99889.
- Indole + L-Serine → H2O + L-Tryptophan in the cytosol. Tryptophan synthase (indole) (EC 4.2.1.122, 4.2.1.20), encoded by k141_202_14 or k141_20_19 or (k141_20_13 and k141_20_19). Rhea 26434, 26435; KEGG R00674; MetaNetX MNXR104946.
- 2-Oxoglutarate + L-Phenylalanine ⇌ L-Glutamate + Phenylpyruvate in the cytosol. Phenylalanine transaminase (EC 2.6.1.1, 2.6.1.5, 2.6.1.57, 2.6.1.9), encoded by k141_3_6 or k141_5_23 or k141_64_33 or k141_73_36. Rhea 25152, 25153; KEGG R00694; MetaNetX MNXR126234.
- 2-Oxoglutarate + L-Tyrosine ⇌ 3-(4-Hydroxyphenyl)pyruvate + L-Glutamate in the cytosol. Tyrosine transaminase (EC 2.6.1.1, 2.6.1.5, 2.6.1.57, 2.6.1.9), encoded by k141_3_6 or k141_5_23 or k141_64_33 or k141_73_36. Rhea 15093, 15094; KEGG R00734; MetaNetX MNXR105000.
- 3-(4-Hydroxyphenyl)pyruvate + L-Glutamate → 2-Oxoglutarate + L-Tyrosine in the cytosol. Tyrosine transaminase  irreversible (EC 2.6.1.1, 2.6.1.5, 2.6.1.57, 2.6.1.9), encoded by k141_5_23 or k141_73_36. Rhea 15093, 15094; KEGG R00734; MetaNetX MNXR105000.
- Chorismate → Prephenate in the cytosol. Chorismate mutase (EC 5.4.99.5), encoded by k141_45_62 or k141_45_64 or k141_90_39. Rhea 13897, 13898; KEGG R01715; MetaNetX MNXR96708.
- NAD+ + Prephenate → 3-(4-Hydroxyphenyl)pyruvate + CO2 + NADH in the cytosol. Prephenate dehydrogenase (EC 1.3.1.12), encoded by k141_64_1. Rhea 13869, 13870; KEGG R01728; MetaNetX MNXR103121.
- H+ + Prephenate → CO2 + H2O + Phenylpyruvate in the cytosol. Prephenate dehydratase (EC 4.2.1.51, 4.2.1.91), encoded by k141_45_62 or k141_45_64. Rhea 21648, 21649; KEGG R01373; MetaNetX MNXR126086.

Genes: k141_136_18, k141_181_11, k141_20_16, k141_20_17, k141_20_18, k141_193_54, k141_45_62, k141_45_64, k141_90_39, k141_165_53, k141_46_8, k141_135_7, k141_147_87, k141_20_14, k141_20_15, k141_3_6, k141_5_23, k141_64_33, k141_73_36, k141_64_1, k141_54_45, k141_147_39, k141_64_40, k141_52_8, k141_20_13, k141_20_19, k141_202_14

Subsystem: Tyrosine, Tryptophan, and Phenylalanine Metabolism